nies144 (asaldivar93/haematococcus_lacustris): G_Ascorbate and aldarate metabolism
Organism: an organism or community that the file does not name
5 reactions and 4 genes.

1. L-ascorbate:oxygen oxidoreductase (ASCBOR), EC 1.10.3.3
   2 Ascorbate + O2 -> 2 Dehydroascorbate + 2 H2O  (thylakoid)

2. UDP-glucuronate glucuronohydrolase (UDPGNP), EC 2.4.1.17, 3.2.1
   H2O + UDP-D-glucuronate -> D-Glucuronate + H+ + UDP  (cytoplasm)

3. GDP-D-mannose 3, 5-epimerase (gdpme)
   GDP-D-mannose <-> gdpgal-L  (cytoplasm)
   Genes: GFH15946.1

4. GDP-L-galactose phosphorylase (GDPGALPL_c)
   Phosphate + gdpgal-L <-> GDP + H+ + gal1p-L  (cytoplasm)
   Genes: GFH11261.1

5. L-galactose 1-phosphate phosphatase (g1ppCv)
   H2O + gal1p-L <-> Phosphate + gal-L  (cytoplasm)
   Genes: GFH11997.1 or GFH07592.1

Genes: GFH11997.1, GFH07592.1, GFH11261.1, GFH15946.1